One subsystem of AGORA2 Escherichia coli O104 H4 str 11 4632 C2, a genome-scale metabolic model of Escherichia coli O104 H4 str 11 4632 C2, version 2.01: 6 reactions and 2 genes.

1. 7-alpha-hydroxysteroid dehydrogenase
   Cholate + NAD+ <=> 3alpha,12alpha-Dihydroxy-7-oxo-5beta-cholanate + H+ + NADH  (cytosol)

2. 7-alpha hydroxysteroid dehydrogenase, NAD+ dependent, cholate specific, periplasmatic
   Cholate [periplasm] + NAD+ [cytosol] <=> 3alpha,12alpha-Dihydroxy-7-oxo-5beta-cholanate [periplasm] + H+ [cytosol] + NADH [cytosol]

3. 7-alpha hydroxysteroid dehydrogenase, NAD+ dependent, chenodeoxycholate specific, periplasmatic
   chenodeoxycholate [periplasm] + NAD+ [cytosol] <=> 7-Dehydrochenodeoxycholate [periplasm] + H+ [cytosol] + NADH [cytosol]

4. Glycodeoxycholate hydrolysis by bile salt hydrolase (EC 3.5.1.24), periplasmatic
   Glycodeoxycholic Acid + H2O => deoxycholic acid + Glycine + H+  (periplasm)

5. rxn03289
   3alpha,7alpha,12alpha,24-Tetrahydroxy-5beta-cholestanoyl-CoA + NAD+ <=> 3alpha,7alpha,12alpha-trihydroxy-24-oxo-5beta-cholestan-26-oyl-CoA(4-) + H+ + NADH  (cytosol)
   Genes: EULG_RS20160 or EULG_RS03960

6. Taurodeoxycholate hydrolysis by bile salt hydrolase (EC 3.5.1.24), periplasmatic
   H2O + Taurodeoxycholic acid => deoxycholic acid + Taurine  (periplasm)

Genes: EULG_RS20160, EULG_RS03960

Subsystem: Bile acid metabolism